A KEGG organism pathway
Organism: Neisseria chenwenguii (Prokaryotes > Bacteria > Betaproteobacteria > Neisseria)
Genes are placed on KEGG's reference pathway by orthology. The organism may not use every step.

Reaction sequence 1
Step 1: Acetyl-[acyl-carrier protein] + Malonyl-[acyl-carrier protein] => Acetoacetyl-[acp]. Acetyl-[acyl-carrier protein] + Malonyl-[acyl-carrier protein] <=> Acetoacetyl-[acp] + CO2 + Acyl-carrier protein (R04355, EC 2.3.1.179, 2.3.1.41). Catalysed by 3-oxoacyl-[acyl-carrier-protein] synthase I: BG910_00335; 3-oxoacyl-[acyl-carrier-protein] synthase II: BG910_03490, fabF (BG910_04030).
Step 2: Acetoacetyl-[acp] => (3R)-3-Hydroxybutanoyl-[acyl-carrier protein]. (3R)-3-Hydroxybutanoyl-[acyl-carrier protein] + NADP+ <=> Acetoacetyl-[acp] + NADPH + H+ (R04533, EC 1.1.1.100). Catalysed by 3-oxoacyl-[acyl-carrier protein] reductase: BG910_03485, fabG (BG910_04230).
Step 3: (3R)-3-Hydroxybutanoyl-[acyl-carrier protein] => But-2-enoyl-[acyl-carrier protein]. (3R)-3-Hydroxybutanoyl-[acyl-carrier protein] <=> But-2-enoyl-[acyl-carrier protein] + H2O (R04428, EC 4.2.1.59). Catalysed by 3-hydroxyacyl-[acyl-carrier-protein] dehydratase: fabZ (BG910_05270).
Step 4: But-2-enoyl-[acyl-carrier protein] => Butyryl-[acp]. Butyryl-[acp] + NAD+ <=> But-2-enoyl-[acyl-carrier protein] + NADH + H+ (R04429, EC 1.3.1.9). Catalysed by enoyl-[acyl-carrier protein] reductase I: BG910_04075; enoyl-[acyl-carrier protein] reductase II: BG910_01775. Alternatively: Butyryl-[acp] + NADP+ <=> But-2-enoyl-[acyl-carrier protein] + NADPH + H+ (R04430, EC 1.3.1.10). Catalysed by enoyl-[acyl-carrier protein] reductase I: BG910_04075.
Step 5: Butyryl-[acp] + Malonyl-[acyl-carrier protein] => 3-Oxohexanoyl-[acp]. Butyryl-[acp] + Malonyl-[acyl-carrier protein] <=> 3-Oxohexanoyl-[acp] + CO2 + Acyl-carrier protein (R04952, EC 2.3.1.179, 2.3.1.41). Catalysed by 3-oxoacyl-[acyl-carrier-protein] synthase I: BG910_00335; 3-oxoacyl-[acyl-carrier-protein] synthase II: BG910_03490, fabF.
Step 6: 3-Oxohexanoyl-[acp] => (3R)-3-Hydroxyhexanoyl-[acyl-carrier protein]. (3R)-3-Hydroxyhexanoyl-[acyl-carrier protein] + NADP+ <=> 3-Oxohexanoyl-[acp] + NADPH + H+ (R04953, EC 1.1.1.100). Catalysed by 3-oxoacyl-[acyl-carrier protein] reductase: BG910_03485, fabG.
Step 7: (3R)-3-Hydroxyhexanoyl-[acyl-carrier protein] => trans-Hex-2-enoyl-[acp]. (3R)-3-Hydroxyhexanoyl-[acyl-carrier protein] <=> trans-Hex-2-enoyl-[acp] + H2O (R04954, EC 4.2.1.59). Catalysed by 3-hydroxyacyl-[acyl-carrier-protein] dehydratase: fabZ.
Step 8: trans-Hex-2-enoyl-[acp] => Hexanoyl-[acp]. Hexanoyl-[acp] + NAD+ <=> trans-Hex-2-enoyl-[acp] + NADH + H+ (R04955, EC 1.3.1.9). Catalysed by enoyl-[acyl-carrier protein] reductase I: BG910_04075; enoyl-[acyl-carrier protein] reductase II: BG910_01775. Alternatively: Hexanoyl-[acp] + NADP+ <=> trans-Hex-2-enoyl-[acp] + NADPH + H+ (R04956, EC 1.3.1.10). Catalysed by enoyl-[acyl-carrier protein] reductase I: BG910_04075.
Step 9: Hexanoyl-[acp] + Malonyl-[acyl-carrier protein] => 3-Oxooctanoyl-[acp]. Hexanoyl-[acp] + Malonyl-[acyl-carrier protein] <=> 3-Oxooctanoyl-[acp] + CO2 + Acyl-carrier protein (R04957, EC 2.3.1.179, 2.3.1.41). Catalysed by 3-oxoacyl-[acyl-carrier-protein] synthase I: BG910_00335; 3-oxoacyl-[acyl-carrier-protein] synthase II: BG910_03490, fabF.
Step 10: 3-Oxooctanoyl-[acp] => (3R)-3-Hydroxyoctanoyl-[acyl-carrier protein]. (3R)-3-Hydroxyoctanoyl-[acyl-carrier protein] + NADP+ <=> 3-Oxooctanoyl-[acp] + NADPH + H+ (R04536, EC 1.1.1.100). Catalysed by 3-oxoacyl-[acyl-carrier protein] reductase: BG910_03485, fabG.
Step 11: (3R)-3-Hydroxyoctanoyl-[acyl-carrier protein] => trans-Oct-2-enoyl-[acp]. (3R)-3-Hydroxyoctanoyl-[acyl-carrier protein] <=> trans-Oct-2-enoyl-[acp] + H2O (R04537, EC 4.2.1.59). Catalysed by 3-hydroxyacyl-[acyl-carrier-protein] dehydratase: fabZ.
Step 12: trans-Oct-2-enoyl-[acp] => Octanoyl-[acp]. Octanoyl-[acp] + NAD+ <=> trans-Oct-2-enoyl-[acp] + NADH + H+ (R04958, EC 1.3.1.9). Catalysed by enoyl-[acyl-carrier protein] reductase I: BG910_04075; enoyl-[acyl-carrier protein] reductase II: BG910_01775. Alternatively: Octanoyl-[acp] + NADP+ <=> trans-Oct-2-enoyl-[acp] + NADPH + H+ (R04959, EC 1.3.1.10). Catalysed by enoyl-[acyl-carrier protein] reductase I: BG910_04075.
Step 13: Octanoyl-[acp] + Malonyl-[acyl-carrier protein] => 3-Oxodecanoyl-[acp]. Octanoyl-[acp] + Malonyl-[acyl-carrier protein] <=> 3-Oxodecanoyl-[acp] + CO2 + Acyl-carrier protein (R04960, EC 2.3.1.179, 2.3.1.41). Catalysed by 3-oxoacyl-[acyl-carrier-protein] synthase I: BG910_00335; 3-oxoacyl-[acyl-carrier-protein] synthase II: BG910_03490, fabF.
Step 14: 3-Oxodecanoyl-[acp] => (3R)-3-Hydroxydecanoyl-[acyl-carrier protein]. (3R)-3-Hydroxydecanoyl-[acyl-carrier protein] + NADP+ <=> 3-Oxodecanoyl-[acp] + NADPH (R04534, EC 1.1.1.100). Catalysed by 3-oxoacyl-[acyl-carrier protein] reductase: BG910_03485, fabG.
Step 15: (3R)-3-Hydroxydecanoyl-[acyl-carrier protein] => trans-Dec-2-enoyl-[acp]. (3R)-3-Hydroxydecanoyl-[acyl-carrier protein] <=> trans-Dec-2-enoyl-[acp] + H2O (R04535, EC 4.2.1.59). Catalysed by 3-hydroxyacyl-[acyl-carrier-protein] dehydratase: fabZ.
Step 16: trans-Dec-2-enoyl-[acp] => Decanoyl-[acp]. Decanoyl-[acp] + NAD+ <=> trans-Dec-2-enoyl-[acp] + NADH + H+ (R04961, EC 1.3.1.9). Catalysed by enoyl-[acyl-carrier protein] reductase I: BG910_04075; enoyl-[acyl-carrier protein] reductase II: BG910_01775. Alternatively: Decanoyl-[acp] + NADP+ <=> trans-Dec-2-enoyl-[acp] + NADPH + H+ (R04962, EC 1.3.1.10). Catalysed by enoyl-[acyl-carrier protein] reductase I: BG910_04075.
Step 17: Decanoyl-[acp] + Malonyl-[acyl-carrier protein] => 3-Oxododecanoyl-[acp]. Decanoyl-[acp] + Malonyl-[acyl-carrier protein] <=> 3-Oxododecanoyl-[acp] + CO2 + Acyl-carrier protein (R04963, EC 2.3.1.179, 2.3.1.41). Catalysed by 3-oxoacyl-[acyl-carrier-protein] synthase I: BG910_00335; 3-oxoacyl-[acyl-carrier-protein] synthase II: BG910_03490, fabF.
Step 18: 3-Oxododecanoyl-[acp] => (3R)-3-Hydroxydodecanoyl-[acyl-carrier protein]. (3R)-3-Hydroxydodecanoyl-[acyl-carrier protein] + NADP+ <=> 3-Oxododecanoyl-[acp] + NADPH + H+ (R04964, EC 1.1.1.100). Catalysed by 3-oxoacyl-[acyl-carrier protein] reductase: BG910_03485, fabG.
Step 19: (3R)-3-Hydroxydodecanoyl-[acyl-carrier protein] => trans-Dodec-2-enoyl-[acp]. (3R)-3-Hydroxydodecanoyl-[acyl-carrier protein] <=> trans-Dodec-2-enoyl-[acp] + H2O (R04965, EC 4.2.1.59). Catalysed by 3-hydroxyacyl-[acyl-carrier-protein] dehydratase: fabZ.
Step 20: trans-Dodec-2-enoyl-[acp] => Dodecanoyl-[acyl-carrier protein]. Dodecanoyl-[acyl-carrier protein] + NAD+ <=> trans-Dodec-2-enoyl-[acp] + NADH + H+ (R04724, EC 1.3.1.9). Catalysed by enoyl-[acyl-carrier protein] reductase I: BG910_04075; enoyl-[acyl-carrier protein] reductase II: BG910_01775. Alternatively: Dodecanoyl-[acyl-carrier protein] + NADP+ <=> trans-Dodec-2-enoyl-[acp] + NADPH + H+ (R04725, EC 1.3.1.10). Catalysed by enoyl-[acyl-carrier protein] reductase I: BG910_04075.
Step 21: Dodecanoyl-[acyl-carrier protein] + Malonyl-[acyl-carrier protein] => 3-Oxotetradecanoyl-[acp]. Dodecanoyl-[acyl-carrier protein] + Malonyl-[acyl-carrier protein] <=> 3-Oxotetradecanoyl-[acp] + CO2 + Acyl-carrier protein (R04726, EC 2.3.1.179, 2.3.1.41). Catalysed by 3-oxoacyl-[acyl-carrier-protein] synthase I: BG910_00335; 3-oxoacyl-[acyl-carrier-protein] synthase II: BG910_03490, fabF.
Step 22: 3-Oxotetradecanoyl-[acp] => (3R)-3-Hydroxytetradecanoyl-[acyl-carrier protein]. (3R)-3-Hydroxytetradecanoyl-[acyl-carrier protein] + NADP+ <=> 3-Oxotetradecanoyl-[acp] + NADPH + H+ (R04566, EC 1.1.1.100). Catalysed by 3-oxoacyl-[acyl-carrier protein] reductase: BG910_03485, fabG.
Step 23: (3R)-3-Hydroxytetradecanoyl-[acyl-carrier protein] => trans-Tetradec-2-enoyl-[acp]. (3R)-3-Hydroxytetradecanoyl-[acyl-carrier protein] <=> trans-Tetradec-2-enoyl-[acp] + H2O (R04568, EC 4.2.1.59). Catalysed by 3-hydroxyacyl-[acyl-carrier-protein] dehydratase: fabZ.
Step 24: trans-Tetradec-2-enoyl-[acp] => Tetradecanoyl-[acp]. Tetradecanoyl-[acp] + NAD+ <=> trans-Tetradec-2-enoyl-[acp] + NADH + H+ (R04966, EC 1.3.1.9). Catalysed by enoyl-[acyl-carrier protein] reductase I: BG910_04075; enoyl-[acyl-carrier protein] reductase II: BG910_01775. Alternatively: Tetradecanoyl-[acp] + NADP+ <=> trans-Tetradec-2-enoyl-[acp] + NADPH + H+ (R04967, EC 1.3.1.10). Catalysed by enoyl-[acyl-carrier protein] reductase I: BG910_04075.
Step 25: Tetradecanoyl-[acp] + Malonyl-[acyl-carrier protein] => 3-Oxohexadecanoyl-[acp]. Tetradecanoyl-[acp] + Malonyl-[acyl-carrier protein] <=> 3-Oxohexadecanoyl-[acp] + CO2 + Acyl-carrier protein (R04968, EC 2.3.1.179, 2.3.1.41). Catalysed by 3-oxoacyl-[acyl-carrier-protein] synthase I: BG910_00335; 3-oxoacyl-[acyl-carrier-protein] synthase II: BG910_03490, fabF.
Step 26: 3-Oxohexadecanoyl-[acp] => (3R)-3-Hydroxypalmitoyl-[acyl-carrier protein]. (3R)-3-Hydroxypalmitoyl-[acyl-carrier protein] + NADP+ <=> 3-Oxohexadecanoyl-[acp] + NADPH + H+ (R04543, EC 1.1.1.100). Catalysed by 3-oxoacyl-[acyl-carrier protein] reductase: BG910_03485, fabG.
Step 27: (3R)-3-Hydroxypalmitoyl-[acyl-carrier protein] => trans-Hexadec-2-enoyl-[acp]. (3R)-3-Hydroxypalmitoyl-[acyl-carrier protein] <=> trans-Hexadec-2-enoyl-[acp] + H2O (R04544, EC 4.2.1.59). Catalysed by 3-hydroxyacyl-[acyl-carrier-protein] dehydratase: fabZ.
Step 28: trans-Hexadec-2-enoyl-[acp] => Hexadecanoyl-[acp]. Hexadecanoyl-[acp] + NAD+ <=> trans-Hexadec-2-enoyl-[acp] + NADH + H+ (R04969, EC 1.3.1.9). Catalysed by enoyl-[acyl-carrier protein] reductase I: BG910_04075; enoyl-[acyl-carrier protein] reductase II: BG910_01775. Alternatively: Hexadecanoyl-[acp] + NADP+ <=> trans-Hexadec-2-enoyl-[acp] + NADPH + H+ (R04970, EC 1.3.1.10). Catalysed by enoyl-[acyl-carrier protein] reductase I: BG910_04075.

Reaction sequence 2 (genes listed for only part of it)
Step 1: Acetyl-CoA => Malonyl-CoA. ATP + Acetyl-CoA + HCO3- <=> ADP + Orthophosphate + Malonyl-CoA (R00742, EC 6.4.1.2). Catalysed by acetyl-CoA carboxylase, biotin carboxylase subunit: accC (BG910_03260); acetyl-CoA carboxylase carboxyl transferase subunit alpha: BG910_11655; acetyl-CoA carboxylase carboxyl transferase subunit beta: BG910_02260; acetyl-CoA carboxylase biotin carboxyl carrier protein: accB (BG910_03255).
Step 2: Malonyl-CoA => Malonyl-[acyl-carrier protein]. Malonyl-CoA + Acyl-carrier protein <=> CoA + Malonyl-[acyl-carrier protein] (R01626, EC 2.3.1.39). Catalysed by [acyl-carrier-protein] S-malonyltransferase: fabD (BG910_04210).
Step 3: From the substrate of step 1: Acetyl-CoA => Acetyl-[acyl-carrier protein]. Reaction R01624. No gene is listed for this step.
Step 4: Acetyl-[acyl-carrier protein] + Malonyl-[acyl-carrier protein] => Acetoacetyl-[acp]. Reaction R04355 (BG910_00335, BG910_03490, fabF), as in step 1 of reaction sequence 1.
  Alternative to steps 3-4: Acetyl-CoA + Malonyl-[acyl-carrier protein] => Acetoacetyl-[acp]. Acetyl-CoA + Malonyl-[acyl-carrier protein] <=> Acetoacetyl-[acp] + CoA + CO2 (R10707, EC 2.3.1.180). Catalysed by 3-oxoacyl-[acyl-carrier-protein] synthase III: BG910_04200.

Further reactions
  Hexadecanoic acid => Palmitoyl-CoA. ATP + Hexadecanoic acid + CoA <=> AMP + Palmitoyl-CoA + Diphosphate (R01280, EC 6.2.1.3). Catalysed by long-chain-fatty-acid---CoA ligase: BG910_10300.
  Hexadecanoyl-[acp] => 3-Oxostearoyl-[acp]. Hexadecanoyl-[acp] + Malonyl-[acyl-carrier protein] <=> 3-Oxostearoyl-[acp] + Acyl-carrier protein + CO2 (R07762, EC 2.3.1.179, 2.3.1.41). Catalysed by 3-oxoacyl-[acyl-carrier-protein] synthase I: BG910_00335; 3-oxoacyl-[acyl-carrier-protein] synthase II: BG910_03490, fabF.
  3-Oxostearoyl-[acp] => (3R)-3-Hydroxyoctadecanoyl-[acyl-carrier protein]. 3-Oxostearoyl-[acp] + NADPH + H+ <=> (3R)-3-Hydroxyoctadecanoyl-[acyl-carrier protein] + NADP+ (R07763, EC 1.1.1.100). Catalysed by 3-oxoacyl-[acyl-carrier protein] reductase: BG910_03485, fabG.
  (3R)-3-Hydroxyoctadecanoyl-[acyl-carrier protein] => (2E)-Octadecenoyl-[acp]. (3R)-3-Hydroxyoctadecanoyl-[acyl-carrier protein] <=> (2E)-Octadecenoyl-[acp] + H2O (R07764, EC 2.3.1.-, 4.2.1.-). Catalysed by 3-hydroxyacyl-[acyl-carrier-protein] dehydratase: fabZ.
  (2E)-Octadecenoyl-[acp] => Octadecanoyl-[acyl-carrier protein]. (2E)-Octadecenoyl-[acp] + NADH + H+ <=> Octadecanoyl-[acyl-carrier protein] + NAD+ (R07765, EC 1.3.1.9). Catalysed by enoyl-[acyl-carrier protein] reductase I: BG910_04075; enoyl-[acyl-carrier protein] reductase II: BG910_01775.

Name of this pathway: Fatty acid metabolism - Neisseria chenwenguii
KEGG pathway nei01212
Class: Pathway map

Modules complete in this genome
  beta-Oxidation, acyl-CoA synthesis (M00086)
  Fatty acid biosynthesis, initiation (M00082)
  Fatty acid biosynthesis, elongation (M00083)
